Nucleotide metabolism - Filifactor alocis
KEGG pathway faa01232
Organism: Filifactor alocis (Prokaryotes > Bacteria > Clostridia > Filifactor)
Projected from a reference pathway through KEGG orthologs, so not all of it need apply to this organism.
Only part of this genome's gene assignments is listed here.
Class: Pathway map

Guanine ribonucleotide biosynthesis, IMP => GDP,GTP (module M00050, partly present)
1. IMP => Xanthosine 5'-phosphate. IMP + NAD+ + H2O <=> Xanthosine 5'-phosphate + NADH + H+ (R01130, EC 1.1.1.205). Catalysed by IMP dehydrogenase: guaB (HMPREF0389_01061).
2. Xanthosine 5'-phosphate => GMP. ATP + Xanthosine 5'-phosphate + Ammonia <=> AMP + Diphosphate + GMP (R01230, EC 6.3.5.2). Catalysed by GMP synthase (glutamine-hydrolysing): guaA (HMPREF0389_01060). Alternatively: ATP + Xanthosine 5'-phosphate + L-Glutamine + H2O <=> AMP + Diphosphate + GMP + L-Glutamate (R01231, EC 6.3.5.2). Catalysed by GMP synthase (glutamine-hydrolysing): guaA.
3. GMP <=> GDP. ATP + GMP <=> ADP + GDP (R00332, EC 2.7.4.8). Catalysed by guanylate kinase: gmk (HMPREF0389_00062).
4. GDP <=> GTP. Reaction R00330.

Deoxyribonucleotide biosynthesis, ADP/GDP/CDP/UDP => dATP/dGTP/dCTP/dUTP (module M00053, partly present)
1. ADP => dADP. dADP + Thioredoxin disulfide + H2O <=> Thioredoxin + ADP (R02017, EC 1.17.4.1). Catalysed by ribonucleoside-diphosphate reductase alpha chain: HMPREF0389_01621; ribonucleoside-diphosphate reductase beta chain: HMPREF0389_01622.
2. dADP <=> dATP. Reaction R01137.
3. New starting compound: GDP => dGDP. dGDP + Thioredoxin disulfide + H2O <=> GDP + Thioredoxin (R02019, EC 1.17.4.1). Catalysed by ribonucleoside-diphosphate reductase alpha chain: HMPREF0389_01621; ribonucleoside-diphosphate reductase beta chain: HMPREF0389_01622.
4. dGDP <=> dGTP. Reaction R01857.
5. New starting compound: CDP => dCDP. dCDP + Thioredoxin disulfide + H2O <=> Thioredoxin + CDP (R02024, EC 1.17.4.1). Catalysed by ribonucleoside-diphosphate reductase alpha chain: HMPREF0389_01621; ribonucleoside-diphosphate reductase beta chain: HMPREF0389_01622.
6. dCDP <=> dCTP. Reaction R02326.
7. New starting compound: UDP <=> dUDP. dUDP + Thioredoxin disulfide + H2O <=> Thioredoxin + UDP (R02018, EC 1.17.4.1). Catalysed by ribonucleoside-diphosphate reductase alpha chain: HMPREF0389_01621; ribonucleoside-diphosphate reductase beta chain: HMPREF0389_01622.
8. dUDP <=> dUTP. Reaction R02331.

Pyrimidine deoxyribonucleotide biosynthesis, UDP => dTTP (module M00938, partly present)
1. UDP <=> dUDP. Reaction R02018 (HMPREF0389_01621, HMPREF0389_01622), as in step 7 of module M00053.
2. dUDP <=> dUTP. Reaction R02331.
3. dUTP => dUMP. dUTP + H2O <=> dUMP + Diphosphate (R02100, EC 3.6.1.23). Catalysed by dUTP diphosphatase: dut (HMPREF0389_00451).
4. dUMP => dTMP. dUMP + 5,10-Methylenetetrahydrofolate <=> Dihydrofolate + dTMP (R02101, EC 2.1.1.45). Catalysed by thymidylate synthase: thyA (HMPREF0389_01115).
5. dTMP => dTDP. ATP + dTMP <=> ADP + dTDP (R02094, EC 2.7.4.9). Catalysed by dTMP kinase: HMPREF0389_00587.
6. dTDP <=> dTTP. Reaction R02093.

Pyrimidine ribonucleotide biosynthesis, UMP => UDP/UTP,CDP/CTP (module M00052, partly present)
1. UMP <=> UDP. ATP + UMP <=> ADP + UDP (R00158, EC 2.7.4.22). Catalysed by uridylate kinase: pyrH (HMPREF0389_00107).
2. UDP <=> UTP. Reaction R00156.
3. UTP => CTP. ATP + UTP + Ammonia <=> ADP + Orthophosphate + CTP (R00571, EC 6.3.4.2). Catalysed by CTP synthase: pyrG (HMPREF0389_01131). Alternatively: ATP + UTP + L-Glutamine + H2O <=> ADP + Orthophosphate + CTP + L-Glutamate (R00573, EC 6.3.4.2). Catalysed by CTP synthase: pyrG.
4. CTP <=> CDP. Reaction R00570.

Further reactions
  Inosine <=> Hypoxanthine. Inosine + Orthophosphate <=> Hypoxanthine + alpha-D-Ribose 1-phosphate (R01863, EC 2.4.2.1). Catalysed by purine-nucleoside phosphorylase: HMPREF0389_01007.
  AMP <=> ADP. ATP + AMP <=> 2 ADP (R00127, EC 2.7.4.3). Catalysed by adenylate kinase: HMPREF0389_00826.
  Guanosine <=> Guanine. Guanosine + Orthophosphate <=> Guanine + alpha-D-Ribose 1-phosphate (R02147, EC 2.4.2.1). Catalysed by purine-nucleoside phosphorylase: HMPREF0389_01007.
  Adenine <=> AMP. AMP + Diphosphate <=> Adenine + 5-Phospho-alpha-D-ribose 1-diphosphate (R00190, EC 2.4.2.7). Catalysed by adenine phosphoribosyltransferase: apt (HMPREF0389_00470).
  Hypoxanthine => IMP. IMP + Diphosphate <=> Hypoxanthine + 5-Phospho-alpha-D-ribose 1-diphosphate (R01132, EC 2.4.2.8). Catalysed by hypoxanthine phosphoribosyltransferase: hpt (HMPREF0389_00038), hpt (HMPREF0389_00065).
  Deoxyguanosine <=> Guanine. Deoxyguanosine + Orthophosphate <=> Guanine + 2-Deoxy-D-ribose 1-phosphate (R01969, EC 2.4.2.1). Catalysed by purine-nucleoside phosphorylase: HMPREF0389_01007.
  Guanine => GMP. GMP + Diphosphate <=> Guanine + 5-Phospho-alpha-D-ribose 1-diphosphate (R01229, EC 2.4.2.8). Catalysed by hypoxanthine phosphoribosyltransferase: hpt.
  dGMP <=> dGDP. ATP + dGMP <=> ADP + dGDP (R02090, EC 2.7.4.8). Catalysed by guanylate kinase: gmk.
  Uracil => UMP. UMP + Diphosphate <=> Uracil + 5-Phospho-alpha-D-ribose 1-diphosphate (R00966, EC 2.4.2.9). Catalysed by uracil phosphoribosyltransferase: upp (HMPREF0389_00433); pyrimidine operon attenuation protein / uracil phosphoribosyltransferase: HMPREF0389_00448.
  Uridine => UMP. ATP + Uridine <=> ADP + UMP (R00964, EC 2.7.1.48). Catalysed by uridine kinase: HMPREF0389_00116.
  Uridine => UMP. GTP + Uridine <=> GDP + UMP (R00968, EC 2.7.1.48). Catalysed by uridine kinase: HMPREF0389_00116.
  Uridine <=> Uracil. Uridine + Orthophosphate <=> Uracil + alpha-D-Ribose 1-phosphate (R01876, EC 2.4.2.2). Catalysed by pyrimidine-nucleoside phosphorylase: pyn (HMPREF0389_01010).
  Cytidine => CMP. ATP + Cytidine <=> ADP + CMP (R00513, EC 2.7.1.48). Catalysed by uridine kinase: HMPREF0389_00116.
  CMP <=> CDP. ATP + CMP <=> ADP + CDP (R00512, EC 2.7.4.25). Catalysed by CMP/dCMP kinase: cmk (HMPREF0389_00756).
  Cytidine => CMP. GTP + Cytidine <=> GDP + CMP (R00517, EC 2.7.1.48). Catalysed by uridine kinase: HMPREF0389_00116.
  Cytidine => Uridine. Cytidine + H2O <=> Uridine + Ammonia (R01878, EC 3.5.4.5). Catalysed by cytidine deaminase: cdd (HMPREF0389_01014).
  Cytidine <=> Cytosine. Cytidine + Orthophosphate <=> Cytosine + alpha-D-Ribose 1-phosphate (R02296, EC 2.4.2.2). Catalysed by pyrimidine-nucleoside phosphorylase: pyn.
  dUMP => dUDP. ATP + dUMP <=> ADP + dUDP (R02098, EC 2.7.4.9). Catalysed by dTMP kinase: HMPREF0389_00587.
  Deoxyuridine => dUMP. ATP + Deoxyuridine <=> ADP + dUMP (R02099, EC 2.7.1.21). Catalysed by thymidine kinase: tdk (HMPREF0389_01526).
  dCMP <=> dCDP. ATP + dCMP <=> ADP + dCDP (R01665, EC 2.7.4.25). Catalysed by CMP/dCMP kinase: cmk.
  Deoxycytidine => Deoxyuridine. Deoxycytidine + H2O <=> Deoxyuridine + Ammonia (R02485, EC 3.5.4.5). Catalysed by cytidine deaminase: cdd.
  dCTP => dUTP. dCTP + H2O <=> dUTP + Ammonia (R02325, EC 3.5.4.13). Catalysed by dCTP deaminase: dcd (HMPREF0389_00105).
  Thymidine => dTMP. ATP + Thymidine <=> ADP + dTMP (R01567, EC 2.7.1.21). Catalysed by thymidine kinase: tdk.
  Thymidine <=> Thymine. Thymidine + Orthophosphate <=> Thymine + 2-Deoxy-D-ribose 1-phosphate (R01570, EC 2.4.2.2). Catalysed by pyrimidine-nucleoside phosphorylase: pyn.
  Adenosine <=> Adenine. Adenosine + Orthophosphate <=> Adenine + alpha-D-Ribose 1-phosphate (R01561, EC 2.4.2.1). Catalysed by purine-nucleoside phosphorylase: HMPREF0389_01007.
  Xanthine => Xanthosine 5'-phosphate. Xanthosine 5'-phosphate + Diphosphate <=> Xanthine + 5-Phospho-alpha-D-ribose 1-diphosphate (R02142, EC 2.4.2.8). Catalysed by hypoxanthine phosphoribosyltransferase: hpt.
  Xanthosine <=> Xanthine. Xanthosine + Orthophosphate <=> Xanthine + alpha-D-Ribose 1-phosphate (R02297, EC 2.4.2.1). Catalysed by purine-nucleoside phosphorylase: HMPREF0389_01007.
  ATP => dATP. ATP + Formate <=> dATP + CO2 + H2O (R11634, EC 1.1.98.6). Catalysed by ribonucleoside-triphosphate reductase (formate): nrdD (HMPREF0389_00915).
  GTP => dGTP. GTP + Formate <=> dGTP + CO2 + H2O (R11633, EC 1.1.98.6). Catalysed by ribonucleoside-triphosphate reductase (formate): nrdD.
  UTP => dUTP. UTP + Formate <=> dUTP + CO2 + H2O (R11635, EC 1.1.98.6). Catalysed by ribonucleoside-triphosphate reductase (formate): nrdD.
  CTP => dCTP. CTP + Formate <=> dCTP + CO2 + H2O (R11636, EC 1.1.98.6). Catalysed by ribonucleoside-triphosphate reductase (formate): nrdD.
  Deoxyinosine <=> Hypoxanthine. Deoxyinosine + Orthophosphate <=> Hypoxanthine + 2-Deoxy-D-ribose 1-phosphate (R02748, EC 2.4.2.1). Catalysed by purine-nucleoside phosphorylase: HMPREF0389_01007.
  dAMP <=> dADP. ATP + dAMP <=> ADP + dADP (R01547, EC 2.7.4.3). Catalysed by adenylate kinase: HMPREF0389_00826.
  Deoxyadenosine <=> Adenine. Deoxyadenosine + Orthophosphate <=> Adenine + 2-Deoxy-D-ribose 1-phosphate (R02557, EC 2.4.2.1). Catalysed by purine-nucleoside phosphorylase: HMPREF0389_01007.
